AGORA2 Streptococcus pneumoniae SP18 BS74, a genome-scale metabolic model of Streptococcus pneumoniae SP18 BS74: subsystems with one or two reactions

Benzoate degradation
- 2-Hydroxymuconate ⇌ 4-Oxalocrotonate in the cytosol. 4-oxalocrotonate tautomerase (EC 5.3.2.6), encoded by CGSSP18BS74_RS15980.

Fatty acid oxidation
- acyl carrier protein + Acetyl-CoA ⇌ Acetyl-ACP + CoA in the cytosol. Acetyl Coenzyme A Acp Transacylase (EC 2.3.1.38), encoded by CGSSP18BS74_RS23090 and CGSSP18BS74_RS23065.
- acyl carrier protein + Malonyl-CoA ⇌ CoA + Malonyl-[acyl-carrier protein] in the cytosol. Malonyl Coenzyme A-Acp Transacylase (EC 2.3.1.85), encoded by CGSSP18BS74_RS23075.

Ascorbate and aldarate metabolism
- L-ascorbate-6-phosphate + H2O → 3-keto-L-gulonate-6-phosphate + H+ in the cytosol. L-ascorbate 6-phosphate lactonase (EC 3.1.1.-), encoded by CGSSP18BS74_RS22500.

Biotin metabolism
- Holocarboxylase (biotin covalent bound to Lys residue of apoC) + ATP + Bicarbonate → ADP + Carboxybiotin-carboxyl-carrier protein + H+ + phosphate in the cytosol. biotin-carboxyl-carrier-protein:carbon-dioxide ligase (ADP-forming), encoded by unknown gene and CGSSP18BS74_RS23060 and CGSSP18BS74_RS16625 and CGSSP18BS74_RS23050.

Citric acid cycle
- Fumarate + Menaquinol 8 → Menaquinone 8 + Succinate in the cytosol. fumarate reductase (EC 1.3.99.1), no gene assigned.
- 2-Demethylmenaquinol 8 + Fumarate → 2-Demethylmenaquinone 8 + Succinate in the cytosol. fumarate reductase (EC 1.3.99.1), no gene assigned.

Nucleotide sugar metabolism
- dTTP + D-Glucose 1-phosphate + H+ → dTDP-glucose(2-) + Diphosphate in the cytosol. Glucose-1-Phosphate Thymidylyltransferase (EC 2.7.7.24), encoded by CGSSP18BS74_RS15210.
- dTDP-glucose(2-) → dTDP-4-dehydro-6-deoxy-alpha-D-glucose(2-) + H2O in the cytosol. DTDPglucose 4, 6-Dehydratase (EC 4.2.1.46), encoded by CGSSP18BS74_RS15220.

Lipopolysaccharide biosynthesis
- phosphate + Sucrose ⇌ D-Fructose + D-Glucose 1-phosphate in the cytosol. Glucosyltransferase IV, reversible (EC 2.4.1.-), encoded by CGSSP18BS74_RS16660.
- dTDP-4-dehydro-6-deoxy-L-mannose(2-) + H+ + NADPH ⇌ dTDP-L-rhamnose + NADP+ in the cytosol. dTDP-4-dehydrorhamnose reductase, reversible (EC 1.1.1.133), encoded by CGSSP18BS74_RS15225.

tRNA Charging
- L-Glutamyl-tRNA(Glu) + H+ + NADPH → L-Glutamate 1-semialdehyde + NADP+ + tRNA (Glu) in the cytosol. glutamyl-tRNA reductase (EC 1.2.1.70), no gene assigned.
- ATP + L-glutamate + tRNA (Glu) → AMP + L-Glutamyl-tRNA(Glu) + Diphosphate in the cytosol. Glutamyl-tRNA synthetase (EC 6.1.1.17), no gene assigned.

Miscellaneous
- CO2 + H2O ⇌ H+ + Bicarbonate in the cytosol. Carboxylic Acid Dissociation (EC 4.2.1.1), encoded by CGSSP18BS74_RS18270.

Biosynthesis of siderophore group nonribosomal peptides
- H2O + Isochorismate → 2,3-Dihydro-2,3-dihydroxybenzoate + Pyruvate in the cytosol. isochorismatase (EC 3.3.2.1), encoded by CGSSP18BS74_RS17290.

Propanoate metabolism
- 2-Oxobutanoate + CoA → Formate + Propanoyl-CoA in the cytosol. 2-Oxobutanoate formate lyase (EC 2.3.1.54), encoded by CGSSP18BS74_RS14715 or CGSSP18BS74_RS12835.
- phosphate + Propanoyl-CoA → CoA + Propanoyl phosphate in the cytosol. Phosphate acetyltransferase (EC 2.3.1.8), encoded by CGSSP18BS74_RS15650.

Glyoxylate and dicarboxylate metabolism
- 2-phosphonatoglycolate(3-) + H2O → glycolate + phosphate in the cytosol. Phosphoglycolate Phosphatase (EC 3.1.3.18), encoded by CGSSP18BS74_RS22875.

Oxidative phosphorylation
- H2O + Diphosphate → H+ + 2 phosphate in the cytosol. Inorganic Diphosphatase (EC 3.6.1.1), encoded by CGSSP18BS74_RS21390.

Lipoate metabolism
- ATP + Lipoate ⇌ lipoyl-AMP(1-) + Diphosphate in the cytosol. RE1944 (EC 2.3.1.65), encoded by CGSSP18BS74_RS15450.

ROS detoxification
- 2 H+ + 2 superoxide → Hydrogen peroxide + O2 in the cytosol. Superoxide Dismutase (EC 1.15.1.1), encoded by CGSSP18BS74_RS21705.
- Hydrogen peroxide + Reduced thioredoxin → 2 H2O + Oxidized thioredoxin in the cytosol. hydrogen peroxide reductase (thioredoxin) (EC 1.11.1.7), encoded by CGSSP18BS74_RS17230.

Others
- H2O + Peptide-L-methionine + Oxidized thioredoxin ⇌ Peptide-L-methionine (R)-S-oxide + Reduced thioredoxin in the cytosol. Peptide-methionine thioredoxin-disulfide S-oxidoreductase, encoded by CGSSP18BS74_RS13725 or CGSSP18BS74_RS18970.

Sulfur metabolism
- H+ + NADPH + Oxidized thioredoxin ⇌ NADP+ + Reduced thioredoxin in the cytosol. Thioredoxin reductase (EC 1.8.1.9), encoded by CGSSP18BS74_RS22740 or CGSSP18BS74_RS20145 or CGSSP18BS74_RS21245.

Methane metabolism
- formaldehyde + D-xylulose 5-phosphate(2-) ⇌ glycerone + Glyceraldehyde 3-phosphate in the cytosol. D-Xylulose-5-phosphate:formaldehyde glycolaldehydetransferase, no gene assigned.

Unassigned
- ATP + D-glycerate → 3-Phospho-D-glycerate + ADP + H+ in the cytosol. ATP:(R)-Glycerate 3-Phosphotransferase Ec:2.7.1.31, encoded by CGSSP18BS74_RS15515 or CGSSP18BS74_RS13265.